# Biosynthesis of cofactors - Lacunimicrobium album
KEGG pathway lalu01240
Organism: Lacunimicrobium album (Prokaryotes > Bacteria > Planctomycetota > Lacunimicrobium)
The steps and any description are KEGG's general ones. This genome's genes are matched to them by orthology.
Only part of this genome's gene assignments is listed here.
Class: Pathway map

## Reactions
* Malonyl-[acp] methyl ester => 3-Ketoglutaryl-[acp] methyl ester. Malonyl-[acp] methyl ester + Malonyl-[acyl-carrier protein] <=> 3-Ketoglutaryl-[acp] methyl ester + CO2 + Acyl-carrier protein (R10115, EC 2.3.1.179). Catalysed by 3-oxoacyl-[acyl-carrier-protein] synthase II: fabF (SH248x_004242).
* Glutaryl-[acp] methyl ester => 3-Ketopimeloyl-[acp] methyl ester. Glutaryl-[acp] methyl ester + Malonyl-[acyl-carrier protein] <=> 3-Ketopimeloyl-[acp] methyl ester + CO2 + Acyl-carrier protein (R10119, EC 2.3.1.179). Catalysed by 3-oxoacyl-[acyl-carrier-protein] synthase II: fabF.
* O-Phospho-4-hydroxy-L-threonine => 2-Amino-3-oxo-4-phosphonooxybutyrate. O-Phospho-4-hydroxy-L-threonine + NAD+ <=> 2-Amino-3-oxo-4-phosphonooxybutyrate + NADH + H+ (R05681, EC 1.1.1.262). Catalysed by 4-hydroxythreonine-4-phosphate dehydrogenase: pdxA (SH248x_002948).
* 2-Amino-3-oxo-4-phosphonooxybutyrate => 3-Amino-2-oxopropyl phosphate. 2-Amino-3-oxo-4-phosphonooxybutyrate <=> 3-Amino-2-oxopropyl phosphate + CO2 (R07406, EC 1.1.1.262). Catalysed by 4-hydroxythreonine-4-phosphate dehydrogenase: pdxA.
